EMBL GEMs Kocuria rhizophila DC2201 DC2201 NBRC 103217: Transport, Outer Membrane
Organism: Kocuria rhizophila DC2201 DC2201 NBRC 103217
6 reactions.
The model file names no subsystems; reactions are grouped by the subsystem or pathway that their identifiers have in BiGG, VMH, KEGG or MetaCyc, so a group may be only a fragment of its pathway.

- Arsenate [extracellular space] <=> Arsenate [periplasm]. Arsenate transporter (extracellular to periplasm), no gene assigned.
- Catechol [extracellular space] <=> Catechol [periplasm]. Catechol transport via diffusion  extracellular to periplasm, no gene assigned.
- 4-Hydroxyphenylacetate [extracellular space] <=> 4-Hydroxyphenylacetate [periplasm]. 4-hydroxyphenylacetate transport via diffusion (extracellular to periplasm), no gene assigned.
- Protoheme [periplasm] => Protoheme [extracellular space]. Protoheme transport irreversible out via diffusion (periplasm to extracellular), no gene assigned.
- H+ [periplasm] + Salmochelin-S4-Fe-III [extracellular space] => H+ [cytosol] + Salmochelin-S4-Fe-III [periplasm]. Salmochelin S4 Fe III transport via ton system extracellular, no gene assigned.
- Tetradecanoate (n-C14:0) [extracellular space] => Tetradecanoate (n-C14:0) [periplasm]. Tetradecanoate transport via facilitated irreversible diffusion (extracellular to periplasm), no gene assigned.